Drug metabolism - other enzymes in Pseudoxanthomonas spadix (strain BD-a59)
Subsystem of Path2Models BMID000000141005, a genome-scale metabolic model of Pseudoxanthomonas spadix (strain BD-a59). It holds 1 reaction and 1 gene.
The model assigns no subsystems; reactions are grouped by the KEGG pathway of their KEGG reaction, so a group may be only a fragment of its pathway. Arrows are two-way because the pipeline did not curate directions.

reaction | equation | compartment | EC | gene rule | PMID
MNXR7696_i: S-Adenosyl-L-methionine:thiopurine S-methyltransferase | H(+) + 6-methylthiopurine + S-adenosyl-L-homocysteine ⇌ purine-6-thiol + S-adenosyl-L-methionine | intracellular | 2.1.1.67 | MetaCyc_GH5V_2040_MONOMER | -